A KEGG organism pathway
Organism: Mycobacterium tuberculosis RGTB327 (Prokaryotes > Bacteria > Actinomycetota > Mycobacterium)
Genes are placed on KEGG's reference pathway by orthology. The organism may not use every step.

Reaction sequence 1:
1) 3-Methyl-2-oxobutanoic acid + Acetyl-CoA => alpha-Isopropylmalate. alpha-Isopropylmalate + CoA <=> Acetyl-CoA + 3-Methyl-2-oxobutanoic acid + H2O (R01213, EC 2.3.3.13). Catalysed by 2-isopropylmalate synthase: MRGA327_22850.
2) alpha-Isopropylmalate <=> (2R,3S)-3-Isopropylmalate. alpha-Isopropylmalate <=> 2-Isopropylmaleate + H2O (R03968, EC 4.2.1.33). Catalysed by 3-isopropylmalate/(R)-2-methylmalate dehydratase large subunit: MRGA327_18375; 3-isopropylmalate/(R)-2-methylmalate dehydratase small subunit: leuD (MRGA327_18370). Then: (2R,3S)-3-Isopropylmalate <=> 2-Isopropylmaleate + H2O (R04001, EC 4.2.1.33). Catalysed by 3-isopropylmalate/(R)-2-methylmalate dehydratase large subunit: MRGA327_18375; 3-isopropylmalate/(R)-2-methylmalate dehydratase small subunit: leuD.
3) (2R,3S)-3-Isopropylmalate => 4-Methyl-2-oxopentanoate. (2R,3S)-3-Isopropylmalate + NAD+ <=> (2S)-2-Isopropyl-3-oxosuccinate + NADH + H+ (R04426, EC 1.1.1.85). Catalysed by 3-isopropylmalate dehydrogenase: MRGA327_18410. Then: 4-Methyl-2-oxopentanoate + CO2 <=> (2S)-2-Isopropyl-3-oxosuccinate (R01652). Non-enzymatic.

Reaction sequence 2 (genes listed for only part of it):
1) Pyruvate => (S)-2-Acetolactate. (S)-2-Acetolactate + CO2 <=> 2 Pyruvate (R00226, EC 2.2.1.6). Catalysed by acetolactate synthase I/II/III large subunit: MRGA327_18465; acetolactate synthase I/III small subunit: ilvH (MRGA327_18460).
2) (S)-2-Acetolactate <=> 3-Hydroxy-3-methyl-2-oxobutanoic acid. Reaction R05071. No gene is listed for this step.
3) 3-Hydroxy-3-methyl-2-oxobutanoic acid <=> (R)-2,3-Dihydroxy-3-methylbutanoate. Reaction R04440. No gene is listed for this step.
4) (R)-2,3-Dihydroxy-3-methylbutanoate => 3-Methyl-2-oxobutanoic acid. (R)-2,3-Dihydroxy-3-methylbutanoate <=> 3-Methyl-2-oxobutanoic acid + H2O (R04441, EC 4.2.1.9). Catalysed by dihydroxy-acid dehydratase: MRGA327_01200.
5) 3-Methyl-2-oxobutanoic acid => L-Valine. L-Valine + 2-Oxoglutarate <=> 3-Methyl-2-oxobutanoic acid + L-Glutamate (R01214, EC 2.6.1.42). Catalysed by branched-chain amino acid aminotransferase: MRGA327_13630.
6) New starting compound: 2-Oxobutanoate => (S)-2-Aceto-2-hydroxybutanoate. Pyruvate + 2-Oxobutanoate <=> (S)-2-Aceto-2-hydroxybutanoate + CO2 (R08648, EC 2.2.1.6). Catalysed by acetolactate synthase I/II/III large subunit: MRGA327_18465; acetolactate synthase I/III small subunit: ilvH.
7) (S)-2-Aceto-2-hydroxybutanoate <=> (R)-3-Hydroxy-3-methyl-2-oxopentanoate. Reaction R05069. No gene is listed for this step.
8) (R)-3-Hydroxy-3-methyl-2-oxopentanoate <=> (R)-2,3-Dihydroxy-3-methylpentanoate. Reaction R05068. No gene is listed for this step.
9) (R)-2,3-Dihydroxy-3-methylpentanoate => (S)-3-Methyl-2-oxopentanoic acid. (R)-2,3-Dihydroxy-3-methylpentanoate <=> (S)-3-Methyl-2-oxopentanoic acid + H2O (R05070, EC 4.2.1.9). Catalysed by dihydroxy-acid dehydratase: MRGA327_01200.
10) (S)-3-Methyl-2-oxopentanoic acid => L-Isoleucine. L-Isoleucine + 2-Oxoglutarate <=> (S)-3-Methyl-2-oxopentanoic acid + L-Glutamate (R02199, EC 2.6.1.42). Catalysed by branched-chain amino acid aminotransferase: MRGA327_13630.

Reaction sequence 3 (genes listed for only part of it):
1) Pyruvate => (R)-2-Methylmalate. Reaction R07399. No gene is listed for this step.
2) (R)-2-Methylmalate => 2-Methylmaleate. (R)-2-Methylmalate <=> 2-Methylmaleate + H2O (R03896, EC 4.2.1.35). Catalysed by 3-isopropylmalate/(R)-2-methylmalate dehydratase large subunit: MRGA327_18375; 3-isopropylmalate/(R)-2-methylmalate dehydratase small subunit: leuD.
3) 2-Methylmaleate => D-erythro-3-Methylmalate. 2-Methylmaleate + H2O <=> D-erythro-3-Methylmalate (R03898, EC 4.2.1.35). Catalysed by 3-isopropylmalate/(R)-2-methylmalate dehydratase large subunit: MRGA327_18375; 3-isopropylmalate/(R)-2-methylmalate dehydratase small subunit: leuD.
4) D-erythro-3-Methylmalate => 2-Oxobutanoate. 2-Oxobutanoate + CO2 + NADH + H+ <=> D-erythro-3-Methylmalate + NAD+ (R00994, EC 1.1.1.85). Catalysed by 3-isopropylmalate dehydrogenase: MRGA327_18410.

Further reactions:
  L-Threonine => 2-Oxobutanoate. L-Threonine <=> 2-Oxobutanoate + Ammonia (R00996, EC 4.3.1.19). Catalysed by threonine dehydratase: MRGA327_09780.
  3-Methyl-2-oxobutanoic acid <=> L-Valine. L-Valine + Pyruvate <=> 3-Methyl-2-oxobutanoic acid + L-Alanine (R01215, EC 2.6.1.66). Catalysed by alanine-synthesizing transaminase: MRGA327_02130.
  L-Leucine <=> 4-Methyl-2-oxopentanoate. L-Leucine + 2-Oxoglutarate <=> 4-Methyl-2-oxopentanoate + L-Glutamate (R01090, EC 2.6.1.42). Catalysed by branched-chain amino acid aminotransferase: MRGA327_13630.

This pathway is Valine, leucine and isoleucine biosynthesis - Mycobacterium tuberculosis RGTB327.
KEGG pathway mtg00290
Class: Metabolism > Amino acid metabolism

Modules complete in this genome:
  Leucine biosynthesis, 2-oxoisovalerate => 2-oxoisocaproate (M00432)
